AGORA2 Staphylococcus aureus M0192, a genome-scale metabolic model of Staphylococcus aureus M0192: subsystems with one or two reactions

Polycyclic aromatic hydrocarbon degradation
1. Salicylate hydroxylase (EC 1.14.13.1)
   1-Hydroxy-2-naphthoate + 2 proton + Nicotinamide adenine dinucleotide - reduced + O2 → 1,2-Naphthalenediol + Carbon dioxide + Water + Nicotinamide adenine dinucleotide  (cytosol)
   Genes: SWW_RS14945
2. salicylate,NADH:oxygen oxidoreductase (1-hydroxylating, decarboxylating), EC 1.14.13.1
   proton + Nicotinamide adenine dinucleotide - reduced + O2 + Salicylic acid, o-Hydroxybenzoic acid → Catechol + Carbon dioxide + Water + Nicotinamide adenine dinucleotide  (cytosol)
   Genes: SWW_RS14945

Benzoate degradation
1. 4-oxalocrotonate tautomerase, EC 5.3.2.6
   2-Hydroxymuconate ⇌ 4-Oxalocrotonate  (cytosol)
   Genes: SWW_RS10270

Vitamin B6 metabolism
1. 4-Hydroxy-L-threonine synthase, EC 4.2.3.1
   Water + O-Phospho-4-hydroxy-L-threonine → 4-Hydroxy-L-threonine + hydrogenphosphate  (cytosol)
   Genes: SWW_RS10110
2. Pyridoxine biosynthesis glutamine amidotransferase, EC 2.4.2.-
   Glyceraldehyde 3-phosphate + L-glutamine + D-ribulose 5-phosphate(2-) → L-glutamate + 3 Water + proton + hydrogenphosphate + Pyridoxal 5-phosphate  (cytosol)
   Genes: SWW_RS06220 or SWW_RS06215

Aminobenzoate degradation
1. 4-Nitrophenyl phosphate phosphohydrolase, EC 3.1.3.1, 3.1.3.2, 3.1.3.41
   4-nitrophenyl phosphate(2-) + Water → proton + hydrogenphosphate + 4-Hydroxynitrobenzene, p-Nitrophenol  (cytosol)
   Genes: SWW_RS16525
2. Acylamide aminohydrolase, EC 3.5.1.4
   Benzamide + Water → benzoate + Ammonium  (cytosol)
   Genes: SWW_RS13590

Methane metabolism
1. D-arabino-3-Hexulose 6-phosphate formaldehyde-lyase, EC 4.1.2.43
   formaldehyde + D-ribulose 5-phosphate(2-) ⇌ D-arabino-6-Phospho-hex-3-ulose  (cytosol)
   Genes: SWW_RS06470
2. 6-phospho-3-hexuloisomerase, EC 5.3.1.27
   D-arabino-6-Phospho-hex-3-ulose ⇌ D-Fructose 6-phosphate  (cytosol)
   Genes: SWW_RS06475

Oxidative phosphorylation
1. Cytochrome Cbb3 oxidase (Ubiquinol), EC 1.10.3.10
   4 proton [cytosol] + 0.5 O2 [cytosol] + Ubiquinol-8 [cytosol] → Water [cytosol] + 4 proton [extracellular space] + Ubiquinone-8 [cytosol]
   Genes: 1157014.3.946_10.peg or 1157014.3.947_9.peg or 1157014.3.948_11.peg or 1157014.3.949_12.peg
2. Inorganic Diphosphatase, EC 3.6.1.1
   Water + Diphosphate → proton + 2 hydrogenphosphate  (cytosol)
   Genes: SWW_RS13150

tRNA Charging
1. glutamyl-tRNA reductase, EC 1.2.1.70
   L-Glutamyl-tRNA(Glu) + proton + Nicotinamide adenine dinucleotide phosphate - reduced → L-Glutamate 1-semialdehyde + Nicotinamide adenine dinucleotide phosphate + tRNA (Glu)  (cytosol)
   Genes: SWW_RS11760
2. Glutamyl-tRNA synthetase, EC 6.1.1.17
   ATP + L-glutamate + tRNA (Glu) → AMP + L-Glutamyl-tRNA(Glu) + Diphosphate  (cytosol)
   Genes: SWW_RS06260

Tetrahydrobiopterin metabolism
1. GTP Cyclohydrolase I, EC 3.5.4.16
   GTP + Water → 7,8-dihydroneopterin 3-triphosphate(4-) + Formate + proton  (cytosol)
   Genes: 1157014.3.485_2.peg

Miscellaneous
1. Carboxylic Acid Dissociation, EC 4.2.1.1
   Carbon dioxide + Water ⇌ proton + Bicarbonate  (cytosol)

Selenoamino acid metabolism
1. Cystathionine Gamma-Lyase, EC 4.4.1.1
   Water + selenomethionine ⇌ 2-Oxobutanoate + Methaneselenol + Ammonium  (cytosol)
   Genes: 1157014.3.377.peg

Biosynthesis of siderophore group nonribosomal peptides
1. isochorismatase, EC 3.3.2.1
   Water + Isochorismate → 2,3-Dihydro-2,3-dihydroxybenzoate + Pyruvate  (cytosol)
   Genes: SWW_RS16615

Nitrogen metabolism
1. nitric oxide dioxygenase, EC 1.14.12.17
   Nicotinamide adenine dinucleotide - reduced + 2 Nitric oxide + 2 O2 → proton + Nicotinamide adenine dinucleotide + 2 Nitrate  (cytosol)
   Genes: 1157014.3.184_88.peg
2. nitric oxide dioxygenase, EC 1.14.12.17
   Nicotinamide adenine dinucleotide phosphate - reduced + 2 Nitric oxide + 2 O2 → proton + Nicotinamide adenine dinucleotide phosphate + 2 Nitrate  (cytosol)
   Genes: 1157014.3.184_88.peg

Lipoate metabolism
1. RE1944, EC 2.3.1.65
   ATP + Lipoate ⇌ lipoyl-AMP(1-) + Diphosphate  (cytosol)
   Genes: SWW_RS08620 or SWW_RS05315

Sulfur metabolism
1. sulfite reductase (NADPH2), EC 1.8.1.2
   5 proton + 3 Nicotinamide adenine dinucleotide phosphate - reduced + Sulfite → 3 Water + Hydrogen sulfide + 3 Nicotinamide adenine dinucleotide phosphate  (cytosol)
   Genes: 1157014.3.2481_15.peg
2. Thioredoxin reductase (EC 1.8.1.9)
   proton + Nicotinamide adenine dinucleotide phosphate - reduced + Oxidized thioredoxin ⇌ Nicotinamide adenine dinucleotide phosphate + Reduced thioredoxin  (cytosol)
   Genes: SWW_RS15280 or SWW_RS07430 or SWW_RS10830

Others
1. Peptide-methionine thioredoxin-disulfide S-oxidoreductase
   Water + Peptide-L-methionine + Oxidized thioredoxin ⇌ Peptide-L-methionine (R)-S-oxide + Reduced thioredoxin  (cytosol)
   Genes: SWW_RS10565